Valine, leucine and isoleucine biosynthesis in Oligella urethralis
Subsystem of 90245.4 (emmamglass/PATHGENN), a genome-scale metabolic model of Oligella urethralis. It holds 17 reactions and 10 genes.
The model file names no subsystems; reactions are grouped by the subsystem or pathway that their identifiers have in BiGG, VMH, KEGG or MetaCyc, so a group may be only a fragment of its pathway.
Gene identifiers with a prefix, such as our:CEQ07_05585, appear to be sequence matches in KEGG and can belong to other species.

1. (2R,3S)-3-isopropylmalate:NAD+ oxidoreductase, EC 1.1.1.85
   3-Isopropylmalate + NAD <=> 2-isopropyl-3-oxosuccinate + NADH + H+  (cytosol)
   Genes: our:CEQ07_05585

2. (R)-2,3-Dihydroxy-3-methylbutanoate:NADP+ oxidoreductase, EC 1.1.1.86
   NADP + 2,3-Dihydroxy-isovalerate <=> NADPH + H+ + 2-Oxo-3-hydroxyisovalerate  (cytosol)
   Genes: our:CEQ07_09410

3. (S)-2-Acetolactate methylmutase, EC 1.1.1.86, 5.4.99.3
   (2S)-2-hydroxy-2-methyl-3-oxobutanoate <=> 2-Oxo-3-hydroxyisovalerate  (cytosol)
   Genes: our:CEQ07_09410

4. (R)-2,3-Dihydroxy-3-methylpentanoate:NADP+ oxidoreductase, EC 1.1.1.86
   2,3-Dihydroxy-3-methylvalerate + NADP <=> NADPH + H+ + (R)-3-Hydroxy-3-methyl-2-oxopentanoate  (cytosol)
   Genes: our:CEQ07_09410

5. (S)-2-Aceto-2-hydroxybutanoate:NADP+ oxidoreductase (isomerizing), EC 1.1.1.86, 5.4.99.3
   2-Aceto-2-hydroxybutanoate <=> (R)-3-Hydroxy-3-methyl-2-oxopentanoate  (cytosol)
   Genes: our:CEQ07_09410

6. (R)-2-Methylmalate Hydro-Lyase, EC 4.2.1.35
   D-Citramalate <=> H2O + Citraconate  (cytosol)
   Genes: our:CEQ07_05575 or our:CEQ07_05580

7. 2-methylmaleate hydratase
   Citraconate + H2O <=> D-erythro-3-Methylmalate  (cytosol)
   Genes: our:CEQ07_05575 or our:CEQ07_05580

8. (2R,3S)-3-methylmalate:NAD+ oxidoreductase, EC 1.1.1.85
   D-erythro-3-Methylmalate + NAD => 2-Oxobutyrate + NADH + CO2  (cytosol)
   Genes: our:CEQ07_05585

9. Acetolactate Synthase, EC 2.2.1.6
   Pyruvate + H+ + 2-Oxobutyrate <=> CO2 + 2-Aceto-2-hydroxybutanoate  (cytosol)
   Genes: our:CEQ07_09420 or our:CEQ07_11500 or our:CEQ07_09415

10. Isopropylmalate Isomerase, EC 4.2.1.33
   3-Isopropylmalate <=> H2O + 2-Isopropylmaleate  (cytosol)
   Genes: our:CEQ07_05575 or our:CEQ07_05580

11. Isopropylmalate Isomerase, EC 4.2.1.33
   2-Isopropylmalate <=> 2-Isopropylmaleate + H2O  (cytosol)
   Genes: our:CEQ07_05575 or our:CEQ07_05580

12. (S)-2-acetolactate pyruvate-lyase (carboxylating), EC 2.2.1.6, 4.1.3.18
   2 Pyruvate + H+ => CO2 + (2S)-2-hydroxy-2-methyl-3-oxobutanoate  (cytosol)
   Genes: our:CEQ07_09420 or our:CEQ07_11500 or our:CEQ07_09415

13. (R)-2,3-Dihydroxy-3-methylbutanoate:NADP+ oxidoreductase (isomerizing), EC 1.1.1.86
   (2S)-2-hydroxy-2-methyl-3-oxobutanoate + NADPH + H+ <=> (2R)-2,3-dihydroxy-3-methylbutanoate + NADP  (cytosol)
   Genes: our:CEQ07_09410

14. (R)-2,3-Dihydroxy-3-methylbutanoate hydro-lyase, EC 4.2.1.9
   (2R)-2,3-dihydroxy-3-methylbutanoate => H2O + 3-Methyl-2-oxobutanoate  (cytosol)
   Genes: our:CEQ07_00925

15. 2-Isopropylmalate Synthase, EC 2.3.3.13, 4.1.3.12
   H2O + Acetyl-CoA + 3-Methyl-2-oxobutanoate => CoA + H+ + 2-Isopropylmalate  (cytosol)
   Genes: our:CEQ07_11645

16. Valine--Pyruvate Aminotransferase, EC 2.6.1.66
   L-Valine + Pyruvate <=> L-Alanine + 3-Methyl-2-oxobutanoate  (cytosol)
   Genes: lhk:LHK_02491

17. Dihydroxy-Acid Dehydratase, EC 4.2.1.9
   2,3-Dihydroxy-3-methylvalerate => H2O + 3MOP  (cytosol)
   Genes: our:CEQ07_00925

Genes: our:CEQ07_05585, our:CEQ07_09410, our:CEQ07_05575, our:CEQ07_05580, our:CEQ07_11645, our:CEQ07_09420, our:CEQ07_11500, our:CEQ07_09415, lhk:LHK_02491, our:CEQ07_00925